Valine, leucine and isoleucine biosynthesis - Chryseobacterium sp. Y16C
KEGG pathway chrt00290
Organism: Chryseobacterium sp. Y16C (Prokaryotes > Bacteria > Bacteroidota > Chryseobacterium)
The steps and any description are KEGG's general ones. This genome's genes are matched to them by orthology.
Only part of this genome's gene assignments is listed here.
Class: Metabolism > Amino acid metabolism

[Valine/isoleucine biosynthesis, pyruvate => valine / 2-oxobutanoate => isoleucine (module M00019, complete in this genome)]
Step 1: Pyruvate => (S)-2-Acetolactate. (S)-2-Acetolactate + CO2 <=> 2 Pyruvate (R00226, EC 2.2.1.6). Catalysed by acetolactate synthase I/II/III large subunit: ilvB (MKS83_00980); acetolactate synthase I/III small subunit: ilvN (MKS83_00985).
Step 2: (S)-2-Acetolactate <=> 3-Hydroxy-3-methyl-2-oxobutanoic acid (R05071, EC 1.1.1.86). Catalysed by ketol-acid reductoisomerase: ilvC (MKS83_00990).
Step 3: 3-Hydroxy-3-methyl-2-oxobutanoic acid <=> (R)-2,3-Dihydroxy-3-methylbutanoate. (R)-2,3-Dihydroxy-3-methylbutanoate + NADP+ <=> 3-Hydroxy-3-methyl-2-oxobutanoic acid + NADPH + H+ (R04440, EC 1.1.1.86). Catalysed by ketol-acid reductoisomerase: ilvC.
- Alternative to steps 2-3: (S)-2-Acetolactate => (R)-2,3-Dihydroxy-3-methylbutanoate. (R)-2,3-Dihydroxy-3-methylbutanoate + NADP+ <=> (S)-2-Acetolactate + NADPH + H+ (R04439, EC 1.1.1.86). Catalysed by ketol-acid reductoisomerase: ilvC.
Step 4: (R)-2,3-Dihydroxy-3-methylbutanoate => 3-Methyl-2-oxobutanoic acid. (R)-2,3-Dihydroxy-3-methylbutanoate <=> 3-Methyl-2-oxobutanoic acid + H2O (R04441, EC 4.2.1.9). Catalysed by dihydroxy-acid dehydratase: ilvD (MKS83_00975).
Step 5: 3-Methyl-2-oxobutanoic acid => L-Valine. Reaction R01214.
Step 6: New starting compound: 2-Oxobutanoate => (S)-2-Aceto-2-hydroxybutanoate. Pyruvate + 2-Oxobutanoate <=> (S)-2-Aceto-2-hydroxybutanoate + CO2 (R08648, EC 2.2.1.6). Catalysed by acetolactate synthase I/II/III large subunit: ilvB; acetolactate synthase I/III small subunit: ilvN.
Step 7: (S)-2-Aceto-2-hydroxybutanoate <=> (R)-3-Hydroxy-3-methyl-2-oxopentanoate (R05069, EC 1.1.1.86). Catalysed by ketol-acid reductoisomerase: ilvC.
Step 8: (R)-3-Hydroxy-3-methyl-2-oxopentanoate <=> (R)-2,3-Dihydroxy-3-methylpentanoate. (R)-2,3-Dihydroxy-3-methylpentanoate + NADP+ <=> (R)-3-Hydroxy-3-methyl-2-oxopentanoate + NADPH + H+ (R05068, EC 1.1.1.86). Catalysed by ketol-acid reductoisomerase: ilvC.
Step 9: (R)-2,3-Dihydroxy-3-methylpentanoate => (S)-3-Methyl-2-oxopentanoic acid. (R)-2,3-Dihydroxy-3-methylpentanoate <=> (S)-3-Methyl-2-oxopentanoic acid + H2O (R05070, EC 4.2.1.9). Catalysed by dihydroxy-acid dehydratase: ilvD.
Step 10: (S)-3-Methyl-2-oxopentanoic acid => L-Isoleucine. Reaction R02199.

[Leucine biosynthesis, 2-oxoisovalerate => 2-oxoisocaproate (module M00432, complete in this genome)]
Step 1: 3-Methyl-2-oxobutanoic acid + Acetyl-CoA => alpha-Isopropylmalate. Reaction R01213.
Step 2: alpha-Isopropylmalate <=> (2R,3S)-3-Isopropylmalate. alpha-Isopropylmalate <=> 2-Isopropylmaleate + H2O (R03968, EC 4.2.1.33). Catalysed by 3-isopropylmalate/(R)-2-methylmalate dehydratase large subunit: leuC (MKS83_02850); 3-isopropylmalate/(R)-2-methylmalate dehydratase small subunit: leuD (MKS83_02855). Then: (2R,3S)-3-Isopropylmalate <=> 2-Isopropylmaleate + H2O (R04001, EC 4.2.1.33). Catalysed by 3-isopropylmalate/(R)-2-methylmalate dehydratase large subunit: leuC; 3-isopropylmalate/(R)-2-methylmalate dehydratase small subunit: leuD.
Step 3: (2R,3S)-3-Isopropylmalate => 4-Methyl-2-oxopentanoate. (2R,3S)-3-Isopropylmalate + NAD+ <=> (2S)-2-Isopropyl-3-oxosuccinate + NADH + H+ (R04426, EC 1.1.1.85). Catalysed by 3-isopropylmalate dehydrogenase: leuB (MKS83_02860). Then: 4-Methyl-2-oxopentanoate + CO2 <=> (2S)-2-Isopropyl-3-oxosuccinate (R01652). Non-enzymatic.

[Isoleucine biosynthesis, pyruvate => 2-oxobutanoate (module M00535, partly present)]
Step 1: Pyruvate => (R)-2-Methylmalate. Reaction R07399.
Step 2: (R)-2-Methylmalate => 2-Methylmaleate. (R)-2-Methylmalate <=> 2-Methylmaleate + H2O (R03896, EC 4.2.1.35). Catalysed by 3-isopropylmalate/(R)-2-methylmalate dehydratase large subunit: leuC; 3-isopropylmalate/(R)-2-methylmalate dehydratase small subunit: leuD.
Step 3: 2-Methylmaleate => D-erythro-3-Methylmalate. 2-Methylmaleate + H2O <=> D-erythro-3-Methylmalate (R03898, EC 4.2.1.35). Catalysed by 3-isopropylmalate/(R)-2-methylmalate dehydratase large subunit: leuC; 3-isopropylmalate/(R)-2-methylmalate dehydratase small subunit: leuD.
Step 4: D-erythro-3-Methylmalate => 2-Oxobutanoate. 2-Oxobutanoate + CO2 + NADH + H+ <=> D-erythro-3-Methylmalate + NAD+ (R00994, EC 1.1.1.85). Catalysed by 3-isopropylmalate dehydrogenase: leuB.

[Further reactions]
- L-Threonine => 2-Oxobutanoate. L-Threonine <=> 2-Oxobutanoate + Ammonia (R00996, EC 4.3.1.19). Catalysed by threonine dehydratase: ilvA (MKS83_01000).

[Modules complete in this genome]
- Valine/isoleucine biosynthesis, pyruvate => valine / 2-oxobutanoate => isoleucine (M00019)
- Isoleucine biosynthesis, threonine => 2-oxobutanoate => isoleucine (M00570)
- Leucine biosynthesis, 2-oxoisovalerate => 2-oxoisocaproate (M00432)
